reduced_model_S20 (LewisLabUCSD/iCHO3K): HEPARAN SULFATE DEGRADATION
Organism: an organism or community that the file does not name
27 reactions and 8 genes.

- h2o + heparan sulfate proteoglycan → protein-linked serine residue (glycosaminoglycan attachment site) + heparan sulfate, free chain in the lysosome. heparan sulfate proteoglycan protease, lysosome (endosome), no gene assigned.
- h2o + heparan sulfate, free chain ⇌ H+ + sulfate + heparan sulfate, degradation product 1 in the lysosome. N-acetylglucosamine-6-sulfatase, lysosomal, encoded by Gns.
- h2o + heparan sulfate, degradation product 1 → H+ + sulfate + heparan sulfate, degradation product 2 in the lysosome. heparan-N-sulfatase, lysosomal, encoded by Sgsh.
- acetyl-coa [cytosol] + heparan sulfate, degradation product 2 [lysosome] → CoA [cytosol] + H+ [lysosome] + heparan sulfate, degradation product 3 [lysosome]. heparan-glucosaminide N-acetyltransferase, lysosomal, encoded by Hgsnat.
- h2o + heparan sulfate, degradation product 3 → n-acetyl-d-glucosamine + heparan sulfate, degradation product 4 in the lysosome. alpha-N-acetylglucosaminidase, lysosomal, encoded by Naglu.
- h2o + heparan sulfate, degradation product 4 → l-iduronate + heparan sulfate, degradation product 5 in the lysosome. alpha-L-iduronidase, lysosomal, encoded by Idua.
- h2o + heparan sulfate, degradation product 5 ⇌ H+ + sulfate + heparan sulfate, degradation product 6 in the lysosome. N-acetylglucosamine-6-sulfatase, lysosomal, encoded by Gns.
- h2o + heparan sulfate, degradation product 6 → H+ + sulfate + heparan sulfate, degradation product 7 in the lysosome. heparan-N-sulfatase, lysosomal, encoded by Sgsh.
- acetyl-coa [cytosol] + heparan sulfate, degradation product 7 [lysosome] → CoA [cytosol] + H+ [lysosome] + heparan sulfate, degradation product 8 [lysosome]. heparan-glucosaminide N-acetyltransferase, lysosomal, encoded by Hgsnat.
- h2o + heparan sulfate, degradation product 8 → n-acetyl-d-glucosamine + heparan sulfate, degradation product 9 in the lysosome. alpha-N-acetylglucosaminidase, lysosomal, encoded by Naglu.
- h2o + heparan sulfate, degradation product 9 → d-glucuronate + heparan sulfate, degradation product 10 in the lysosome. beta-glucuronidase, lysosomal, encoded by Hpse or Gusb.
- h2o + heparan sulfate, degradation product 10 ⇌ H+ + sulfate + heparan sulfate, degradation product 11 in the lysosome. N-acetylglucosamine-3-sulfatase, lysosomal, no gene assigned.
- h2o + heparan sulfate, degradation product 11 ⇌ H+ + sulfate + heparan sulfate, degradation product 12 in the lysosome. N-acetylglucosamine-6-sulfatase, lysosomal, encoded by Gns.
- h2o + heparan sulfate, degradation product 12 → H+ + sulfate + heparan sulfate, degradation product 13 in the lysosome. heparan-N-sulfatase, lysosomal, encoded by Sgsh.
- acetyl-coa [cytosol] + heparan sulfate, degradation product 13 [lysosome] → CoA [cytosol] + H+ [lysosome] + heparan sulfate, degradation product 14 [lysosome]. heparan-glucosaminide N-acetyltransferase, lysosomal, encoded by Hgsnat.
- h2o + heparan sulfate, degradation product 14 → n-acetyl-d-glucosamine + heparan sulfate, degradation product 15 in the lysosome. alpha-N-acetylglucosaminidase, lysosomal, encoded by Naglu.
- h2o + heparan sulfate, degradation product 15 → H+ + sulfate + heparan sulfate, degradation product 16 in the lysosome. iduronate-2-sulfatase, lysosomal, encoded by Ids.
- h2o + heparan sulfate, degradation product 16 → l-iduronate + heparan sulfate, degradation product 17 in the lysosome. alpha-L-iduronidase, lysosomal, encoded by Idua.
- h2o + heparan sulfate, degradation product 17 ⇌ H+ + sulfate + heparan sulfate, degradation product 18 in the lysosome. N-acetylglucosamine-3-sulfatase, lysosomal, no gene assigned.
- h2o + heparan sulfate, degradation product 18 → H+ + sulfate + heparan sulfate, degradation product 19 in the lysosome. heparan-N-sulfatase, lysosomal, encoded by Sgsh.
- acetyl-coa [cytosol] + heparan sulfate, degradation product 19 [lysosome] → CoA [cytosol] + H+ [lysosome] + heparan sulfate, degradation product 20 [lysosome]. heparan-glucosaminide N-acetyltransferase, lysosomal, encoded by Hgsnat.
- h2o + heparan sulfate, degradation product 20 → n-acetyl-d-glucosamine + heparan sulfate, degradation product 21 in the lysosome. alpha-N-acetylglucosaminidase, lysosomal, encoded by Naglu.
- h2o + heparan sulfate, degradation product 21 → H+ + sulfate + heparan sulfate, degradation product 22 in the lysosome. iduronate-2-sulfatase, lysosomal, encoded by Ids.
- h2o + heparan sulfate, degradation product 22 → l-iduronate + heparan sulfate, degradation product 23 in the lysosome. alpha-L-iduronidase, lysosomal, encoded by Idua.
- h2o + heparan sulfate, degradation product 23 ⇌ H+ + sulfate + heparan sulfate, degradation product 24 in the lysosome. N-acetylglucosamine-3-sulfatase, lysosomal, no gene assigned.
- h2o + heparan sulfate, degradation product 24 → n-acetyl-d-glucosamine + heparan sulfate, degradation product 25 in the lysosome. alpha-N-acetylglucosaminidase, lysosomal, encoded by Naglu.
- 3 h2o + heparan sulfate, degradation product 25 → 2 d-galactose + d-glucuronate + aldehydo-d-xylose in the lysosome. degradation of proteoglycan linkage region, lysosomal, no gene assigned.

Genes: Hpse, Gusb, Naglu, Sgsh, Hgsnat, Idua, Ids, Gns